One subsystem of HeriocheirGB1 (maureencarey/paradigm), a genome-scale metabolic model of an organism or community that the file does not name: 20 reactions and 9 genes.
The model file names no subsystems; reactions are grouped by the subsystem or pathway that their identifiers have in BiGG, VMH, KEGG or MetaCyc, so a group may be only a fragment of its pathway.

1. Deoxyuridine kinase (ATP:Deoxyuridine), EC 2.7.1.21, 2.7.1.145
   ATP + Deoxyuridine → ADP + DUMP + H+  (cytosol)
   Genes: HERIO_2328-t39_1-p1

2. Thymidylate synthase, EC 2.1.1.45
   DUMP + 5,10-Methylenetetrahydrofolate → 7,8-Dihydrofolate + DTMP  (cytosol)
   Genes: HERIO_2432-t39_1-p1

3. Nucleoside-diphosphate kinase (ATP:CDP), EC 2.7.4.6
   ATP + CDP → ADP + CTP  (cytosol)
   Genes: HERIO_1677-t39_1-p1

4. Ribonucleoside-diphosphate reductase (CDP), EC 1.17.4.1
   CDP + Reduced thioredoxin → DCDP + H2O + Oxidized thioredoxin  (cytosol)
   Genes: HERIO_2697-t39_1-p1

5. Nucleoside-diphosphate kinase (ATP:dCDP), EC 2.7.4.6
   ATP + DCDP → ADP + DCTP  (cytosol)
   Genes: HERIO_1677-t39_1-p1

6. Deoxyadenylate kinase, EC 2.7.4.11, 2.7.4.3, 2.7.4.13
   ATP + DAMP → ADP + DADP  (cytosol)
   Genes: HERIO_1424-t39_1-p1

7. Nucleoside-diphosphate kinase (ATP:dADP), EC 2.7.4.6
   ATP + DADP → ADP + DATP  (cytosol)
   Genes: HERIO_1677-t39_1-p1

8. Guanylate kinase (GMP:ATP), EC 2.7.4.8
   ATP + GMP → ADP + GDP  (cytosol)
   Genes: HERIO_1808-t39_1-p1 or HERIO_1885-t39_1-p1

9. Nucleoside-diphosphate kinase (ATP:dTDP), EC 2.7.4.6
   ATP + DTDP → ADP + DTTP  (cytosol)
   Genes: HERIO_1677-t39_1-p1

10. Thymidine kinase (ATP:thymidine), EC 2.7.1.21, 2.7.1.145
   ATP + Thymidine → ADP + DTMP + H+  (cytosol)
   Genes: HERIO_2328-t39_1-p1

11. Ap4A synthetase, EC 2.7.7
   2 ATP + H+ → P1,P4-Bis(5'-adenosyl) tetraphosphate + Diphosphate  (cytosol)
   Genes: HERIO_2470-t39_1-p1

12. Deoxyguanylate kinase (dGMP:ATP), EC 2.7.4.13, 2.7.4.12, 2.7.4.8
   ATP + DGMP → ADP + DGDP  (cytosol)
   Genes: HERIO_1808-t39_1-p1 or HERIO_1885-t39_1-p1

13. Nucleoside-diphosphate kinase (ATP:dGDP), EC 2.7.4.6
   ATP + DGDP → ADP + DGTP  (cytosol)
   Genes: HERIO_1677-t39_1-p1

14. Nucleoside-diphosphate kinase (ATP:GDP), EC 2.7.4.6
   ATP + GDP → ADP + GTP  (cytosol)
   Genes: HERIO_1677-t39_1-p1

15. Nucleoside-diphosphate kinase (ATP:UDP), EC 2.7.4.6
   ATP + UDP → ADP + UTP  (cytosol)
   Genes: HERIO_1677-t39_1-p1

16. Ribonucleoside-diphosphate reductase (GDP), EC 1.17.4.1
   GDP + Reduced thioredoxin → DGDP + H2O + Oxidized thioredoxin  (cytosol)
   Genes: HERIO_2697-t39_1-p1

17. Ribonucleoside-diphosphate reductase (ADP), EC 1.17.4.1
   ADP + Reduced thioredoxin → DADP + H2O + Oxidized thioredoxin  (cytosol)
   Genes: HERIO_2697-t39_1-p1

18. Ribonucleoside-diphosphate reductase (UDP), EC 1.17.4.1
   Reduced thioredoxin + UDP → DUDP + H2O + Oxidized thioredoxin  (cytosol)
   Genes: HERIO_2697-t39_1-p1

19. Nucleoside-diphosphate kinase (ATP:dUDP), EC 2.7.4.6
   ATP + DUDP → ADP + DUTP  (cytosol)
   Genes: HERIO_1677-t39_1-p1

20. DUTP diphosphatase, EC 3.6.1.23, 3.6.1.9, 3.6.1.-
   DUTP + H2O → DUMP + H+ + Diphosphate  (cytosol)
   Genes: HERIO_301-t39_1-p1

Subsystem: Nucleotide Salvage Pathway